Starch and sucrose metabolism in Enterococcus faecium E1644
Subsystem of AGORA2 Enterococcus faecium E1644, a genome-scale metabolic model of Enterococcus faecium E1644, version 2.01. It holds 9 reactions and 9 genes.

1. 1,4-beta-D-Glucan glucohydrolase (BGLA), EC 3.2.1.21
   cellobiose + H2O -> 2 D-glucose  (cytosol)
   Genes: OM3_RS09220 or OM3_RS11305 or OM3_RS16580
   MetaNetX MNXR6106

2. beta-glucosidase (methyl-alpha-D-glucoside) (MADGBG), EC 3.2.1.21
   H2O + alpha-Methyl-D-glucoside <-> D-glucose + methanol  (cytosol)
   Genes: OM3_RS16580 or OM3_RS09220 or OM3_RS11305
   MetaNetX MNXR94312

3. beta-glucosidase (MBDGBG), EC 3.2.1.21
   H2O + beta-Methylglucoside <-> D-glucose + methanol  (cytosol)
   Genes: OM3_RS09220 or OM3_RS11305 or OM3_RS16580
   MetaNetX MNXR94313

4. Maltose phosphorylase (MLTP4), EC 2.4.1.8
   Maltose + phosphate <-> beta D-Glucose 1-phosphate + D-glucose  (cytosol)
   Genes: (OM3_RS19080 or OM3_RS08175) and (OM3_RS19080 or OM3_RS08175)
   MetaNetX MNXR93724

5. alpha,alpha-Trehalose:orthophosphate beta-D-glucosyltransferase (TREGLUDR2), EC 2.4.1.64
   phosphate + Trehalose <-> beta D-Glucose 1-phosphate + D-glucose  (cytosol)
   Genes: (OM3_RS19080 or OM3_RS08175) and (OM3_RS08175 or OM3_RS19080)
   MetaNetX MNXR93767

6. Alpha-Glucosidase (MALT), EC 3.2.1.20
   H2O + Maltose -> 2 D-glucose  (cytosol)
   Genes: OM3_RS13010
   KEGG R00028; MetaNetX MNXR101350

7. maltose-6-phosphate hydrolase (MALT6PH), EC 3.2.1.122
   H2O + Maltose 6-phosphate -> D-Glucose 6-phosphate + D-glucose  (cytosol)
   Genes: OM3_RS11080
   MetaNetX MNXR93691

8. maltose O-acetyltransferase (MALTATr), EC 2.3.1.79
   Acetyl-CoA + Maltose <-> Acetyl-maltose + CoA  (cytosol)
   Genes: OM3_RS07300
   MetaNetX MNXR3392

9. trehalose-6-phosphate hydrolase (TRE6PH), EC 3.2.1.93
   H2O + alpha,alpha-Trehalose 6-phosphate -> D-Glucose 6-phosphate + D-glucose  (cytosol)
   Genes: OM3_RS08365
   MetaNetX MNXR93690